# Glycerolipid metabolism - Cutibacterium acnes subsp. defendens ATCC 11828
KEGG pathway pad00561
Organism: Cutibacterium acnes subsp. defendens ATCC 11828 (Prokaryotes > Bacteria > Actinomycetota > Cutibacterium)
Projected from a reference pathway through KEGG orthologs, so not all of it need apply to this organism.
Only part of this genome's gene assignments is listed here.
Class: Metabolism > Lipid metabolism

Reactions
* 1-Acyl-sn-glycerol 3-phosphate => Phosphatidate. Phosphatidate + CoA <=> 1-Acyl-sn-glycerol 3-phosphate + Acyl-CoA (R02241, EC 2.3.1.51). Catalysed by 1-acyl-sn-glycerol-3-phosphate acyltransferase: TIIST44_03995, TIIST44_07735, TIIST44_10825.
* sn-Glycerol 3-phosphate => Glycerol. sn-Glycerol 3-phosphate + H2O <=> Glycerol + Orthophosphate (R00841, EC 3.1.3.21). Catalysed by glycerol-1-phosphatase: TIIST44_07535.
* Glycerol => sn-Glycerol 3-phosphate. ATP + Glycerol <=> ADP + sn-Glycerol 3-phosphate (R00847, EC 2.7.1.30). Catalysed by glycerol kinase: TIIST44_04340.
* Glycerone => Glycerone phosphate. Phosphoenolpyruvate + Glycerone <=> Pyruvate + Glycerone phosphate (R01012, EC 2.7.1.121). Catalysed by phosphoenolpyruvate---glycerone phosphotransferase subunit DhaK: TIIST44_02530; phosphoenolpyruvate---glycerone phosphotransferase subunit DhaL: TIIST44_02535; phosphoenolpyruvate---glycerone phosphotransferase subunit DhaM: TIIST44_02540.
* D-Glycerate => 2-Phospho-D-glycerate. D-Glycerate + ATP <=> 2-Phospho-D-glycerate + ADP (R08572, EC 2.7.1.165). Catalysed by glycerate 2-kinase: TIIST44_04315.
* Glycerol <=> D-Glyceraldehyde. Glycerol + NADP+ <=> D-Glyceraldehyde + NADPH + H+ (R01041, EC 1.1.1.2). Catalysed by alcohol dehydrogenase (NADP+): TIIST44_09265.
